Transport in Nocardia higoensis NBRC 100133
Subsystem of 1206730.4 (emmamglass/ProbioticsAndWomensHealth), a genome-scale metabolic model of Nocardia higoensis NBRC 100133. It holds 39 reactions.
The model file names no subsystems; reactions are grouped by the subsystem or pathway that their identifiers have in BiGG, VMH, KEGG or MetaCyc, so a group may be only a fragment of its pathway.

- Pyridoxol [extracellular] <=> Pyridoxol [cytosol]. Vitamin B6 Transport (Plasma Membrane), no gene assigned.
- L-Tryptophan [extracellular] <=> L-Tryptophan [cytosol]. tryptophan uptake, no gene assigned.
- Riboflavin [extracellular] <=> Riboflavin [cytosol]. Riboflavin permease, no gene assigned.
- H+ [extracellular] + Co2+ [extracellular] <=> H+ [cytosol] + Co2+ [cytosol]. cobalt (Co+2) transport out via proton antiport (periplasm), no gene assigned.
- H2O [extracellular] + ATP [cytosol] + Thiamin [extracellular] => ADP [cytosol] + Phosphate [cytosol] + H+ [cytosol] + Thiamin [cytosol]. thiamine transport via ABC system (periplasm) (EC 7.6.2.p), no gene assigned.
- Cytidine [extracellular] <=> Cytidine [cytosol]. cytidine transport via diffusion (extracellular to periplasm), no gene assigned.
- Tetrathionate [extracellular] + methymenaquinol 7 [extracellular] <=> methylmenaquinone 7 [cytosol] + 2 H2S2O3 [cytosol]. Tetrathionate Reductase, no gene assigned.
- Sulfite [extracellular] + 3 methymenaquinol 7 [extracellular] <=> 3 H2O [cytosol] + H2S [cytosol] + 3 methylmenaquinone 7 [cytosol]. Sulfite Reductase (methylmenaquinone), no gene assigned.
- 2 NADPH [cytosol] + O2 [cytosol] + 14 H+ [cytosol] => 2 H2O [extracellular] + 2 NADP [cytosol] + 12 H+ [extracellular]. Light_rxn_1, no gene assigned.
- 2 L-Leucine [extracellular] + 2 H+ [extracellular] <=> 2 H+ [cytosol] + 2 L-Leucine [cytosol]. Cotransport of L-leucine and H+, no gene assigned.
- BIOT [extracellular] + H2O [extracellular] + ATP [cytosol] => ADP [cytosol] + Phosphate [cytosol] + H+ [cytosol] + BIOT [cytosol]. Biotin ABC transporter, no gene assigned.
- Oxaloacetate [extracellular] + H+ [extracellular] + 2 Na+ [extracellular] <=> 2 Na+ [cytosol] + CO2 [cytosol] + Pyruvate [cytosol]. Oxaloacetate Decarboxylase (na pump), no gene assigned.
- 3 ADP [cytosol] + 3 Phosphate [extracellular] + 14 H+ [extracellular] <=> 3 H2O [cytosol] + 3 ATP [cytosol] + 11 H+ [cytosol]. Light_rxn_2, no gene assigned.
- Ca2+ [extracellular] <=> Ca2+ [cytosol]. calcium (Ca+2) transport via diffusion (extracellular to periplasm), no gene assigned.
- Mn2+ [extracellular] <=> Mn2+ [cytosol]. manganese transport in via permease (no H+), no gene assigned.
- Phosphoenolpyruvate [cytosol] + D-Fructose [extracellular] => Pyruvate [cytosol] + D-fructose-6-phosphate [cytosol]. Fructose transport via PEP:Pyr PTS (f6p generating) (periplasm), no gene assigned.
- 2 L-Methionine [extracellular] + 2 H+ [extracellular] <=> 2 L-Methionine [cytosol] + 2 H+ [cytosol]. Cotransport of L-methionine and H+, no gene assigned.
- 2 L-Phenylalanine [extracellular] + 2 H+ [extracellular] <=> 2 L-Phenylalanine [cytosol] + 2 H+ [cytosol]. Cotransport of L-phenylalanine and H+, no gene assigned.
- PAN [extracellular] <=> PAN [cytosol]. Pantothenate transport via diffusion (extracellular to periplasm), no gene assigned.
- Mg [extracellular] <=> Mg [cytosol]. magnesium transport in/out via permease (no H+) (EC 1.A.35.-.-), no gene assigned.
- L-Valine [extracellular] <=> L-Valine [cytosol]. Trans-Rxnbwi-115362.Ce.Maizeexp.Val_Val, no gene assigned.
- Citrulline [extracellular] <=> Citrulline [cytosol]. TRANS-RXN-227.cm, no gene assigned.
- Oxaloacetate [extracellular] + H+ [extracellular] + Citrate [extracellular] <=> Oxaloacetate [cytosol] + H+ [cytosol] + Citrate [cytosol]. JM_Cre_733, no gene assigned.
- Sulfite [extracellular] + H+ [extracellular] <=> H+ [cytosol] + Sulfite [cytosol]. sulfate transport exchange via proton symport, no gene assigned.
- L-Proline [extracellular] + H2O [extracellular] + ATP [cytosol] => ADP [cytosol] + Phosphate [cytosol] + H+ [cytosol] + L-Proline [cytosol]. Nonpolar-Amino-Acid-Transporting Atpase (EC 3.6.3.22), no gene assigned.
- 2 Cl- [extracellular] + H+ [extracellular] <=> H+ [cytosol] + 2 Cl- [cytosol]. Chloride/Proton Antiport, no gene assigned.
- Adenosine [extracellular] <=> Adenosine [cytosol]. adenosine transport via diffusion (extracellular to periplasm), no gene assigned.
- 2 H+ [extracellular] + 2 L-Histidine [extracellular] <=> 2 H+ [cytosol] + 2 L-Histidine [cytosol]. Cotransport of L-histidine and H+, no gene assigned.
- L-Lysine [extracellular] + H+ [extracellular] <=> L-Lysine [cytosol] + H+ [cytosol]. L-Lysine Transport Out Via Proton Antiport Reversible, no gene assigned.
- 2 Glycine [extracellular] + 2 H+ [extracellular] <=> 2 Glycine [cytosol] + 2 H+ [cytosol]. Cotransport of L-glycine and H+, no gene assigned.
- 2 L-Alanine [extracellular] + 2 H+ [extracellular] <=> 2 L-Alanine [cytosol] + 2 H+ [cytosol]. Cotransport of L-alanine and H+, no gene assigned.
- 2 H+ [extracellular] + 2 L-Cysteine [extracellular] <=> 2 H+ [cytosol] + 2 L-Cysteine [cytosol]. Cotransport of L-cysteine and H+, no gene assigned.
- L-Glutamate [extracellular] + L-Aspartate [extracellular] <=> L-Glutamate [cytosol] + L-Aspartate [cytosol]. aspartate-glutamate peroxisomal shuttle, no gene assigned.
- H+ [extracellular] + L-Asparagine [extracellular] <=> H+ [cytosol] + L-Asparagine [cytosol]. Trans-Rxnbwi-115637.Ce.Maizeexp.Asn_Asn, no gene assigned.
- H+ [extracellular] + L-Isoleucine [extracellular] <=> H+ [cytosol] + L-Isoleucine [cytosol]. Trans-Rxnbwi-115637.Ce.Maizeexp.Ile_Ile, no gene assigned.
- H+ [extracellular] + L-Threonine [extracellular] <=> H+ [cytosol] + L-Threonine [cytosol]. Trans-Rxnbwi-115637.Ce.Maizeexp.Thr_Thr, no gene assigned.
- L-Tyrosine [extracellular] + H+ [extracellular] <=> H+ [cytosol] + L-Tyrosine [cytosol]. Trans-Rxnbwi-115637.Ce.Maizeexp.Tyr_Tyr (EC 2.A.3.1.-), no gene assigned.
- L-Arginine [extracellular] + L-Glutamine [extracellular] <=> L-Arginine [cytosol] + L-Glutamine [cytosol]. sodium independent glutamine/arginine exchange, no gene assigned.
- 2 L-Serine [extracellular] + 2 H+ [extracellular] <=> 2 L-Serine [cytosol] + 2 H+ [cytosol]. Cotransport of L-serine and H+, no gene assigned.